Atrazine degradation in Helicobacter pylori (strain Lithuania75)
Subsystem of Path2Models BMID000000142168, a genome-scale metabolic model of Helicobacter pylori (strain Lithuania75). It holds 1 reaction and 2 genes.
The model assigns no subsystems; reactions are grouped by the KEGG pathway of their KEGG reaction, so a group may be only a fragment of its pathway. Arrows are two-way because the pipeline did not curate directions.

- 2 H(+) + urea + H2O <-> CO(2) + 2 NH4(+) in the intracellular. Urea amidohydrolase (EC 3.5.1.5), encoded by HPLT_00395 or HPLT_00400.

Genes: HPLT_00395, HPLT_00400